# Metabolic pathways - Bacillus subtilis subsp. subtilis AG1839 (part 4 of 8)
KEGG pathway bsut01100
Organism: Bacillus subtilis subsp. subtilis AG1839 (Prokaryotes > Bacteria > Bacilli > Bacillus)
Derived from the reference map by orthology, which does not show that the pathway is active here.

dTDP-L-Rha biosynthesis, Glc-1P => dTDP-L-Rha (module M00793, complete in this genome)
(3) dTDP-4-oxo-6-deoxy-D-glucose <=> dTDP-4-dehydro-beta-L-rhamnose (R06514, EC 5.1.3.13). Catalysed by dTDP-4-dehydrorhamnose 3,5-epimerase: spsL (BSUB_04017).
(4) dTDP-4-dehydro-beta-L-rhamnose <=> dTDP-L-rhamnose. dTDP-L-rhamnose + NADP+ <=> dTDP-4-dehydro-beta-L-rhamnose + NADPH + H+ (R02777, EC 1.1.1.133). Catalysed by dTDP-4-dehydrorhamnose reductase: spsK (BSUB_04018).

Proline metabolism (module M00972, complete in this genome)
(1) L-Ornithine <=> L-Glutamate 5-semialdehyde. L-Ornithine + 2-Oxoglutarate <=> L-Glutamate 5-semialdehyde + L-Glutamate (R00667, EC 2.6.1.13). Catalysed by ornithine--oxo-acid transaminase: rocD (BSUB_04281).
(2) L-Glutamate 5-semialdehyde <=> (S)-1-Pyrroline-5-carboxylate. L-Glutamate 5-semialdehyde <=> (S)-1-Pyrroline-5-carboxylate + H2O (R03314). Non-enzymatic.
(3) (S)-1-Pyrroline-5-carboxylate <=> L-Proline. L-Proline + NAD+ <=> (S)-1-Pyrroline-5-carboxylate + NADH + H+ (R01248, EC 1.5.1.2). Catalysed by pyrroline-5-carboxylate reductase: proG (BSUB_01408), proH (BSUB_01987), proI (BSUB_02553). Alternatively: L-Proline + NADP+ <=> (S)-1-Pyrroline-5-carboxylate + NADPH + H+ (R01251, EC 1.5.1.2). Catalysed by pyrroline-5-carboxylate reductase: proG, proH, proI.
(4) L-Proline <=> (S)-1-Pyrroline-5-carboxylate. L-Proline + Quinone <=> (S)-1-Pyrroline-5-carboxylate + Hydroquinone (R01253, EC 1.5.5.2). Catalysed by proline dehydrogenase: putB (BSUB_00369), fadM (BSUB_03507).

Guanine ribonucleotide degradation, GMP => Urate (module M00959, complete in this genome)
(1) GMP <=> Guanosine. GMP + H2O <=> Guanosine + Orthophosphate (R01227, EC 3.1.3.5). Catalysed by 2',3'-cyclic-nucleotide 2'-phosphodiesterase / 3'-nucleotidase / 5'-nucleotidase: yfkN.
(2) Guanosine <=> Guanine. Guanosine + Orthophosphate <=> Guanine + alpha-D-Ribose 1-phosphate (R02147, EC 2.4.2.1). Catalysed by purine-nucleoside phosphorylase: pupG; purine-nucleoside phosphorylase: deoD; purine-nucleoside/S-methyl-5'-thioadenosine phosphorylase / adenosine deaminase: BSUB_01667.
(3) Guanine <=> Xanthine. Guanine + H2O <=> Xanthine + Ammonia (R01676, EC 3.5.4.3). Catalysed by guanine deaminase: guaD (BSUB_01435).
(4) Xanthine <=> Urate. Reaction R02103 (pucD, pucC, pucE), as in step 7 of module M00958.

Thiamine salvage pathway, HMP/HET => TMP (module M00899, complete in this genome)
(1) 5-(2-Hydroxyethyl)-4-methylthiazole <=> 4-Methyl-5-(2-phosphooxyethyl)thiazole. ATP + 5-(2-Hydroxyethyl)-4-methylthiazole <=> ADP + 4-Methyl-5-(2-phosphooxyethyl)thiazole (R04448, EC 2.7.1.50). Catalysed by hydroxyethylthiazole kinase: thiM (BSUB_04068).
(2) New starting compound: 4-Amino-5-hydroxymethyl-2-methylpyrimidine <=> 4-Amino-2-methyl-5-(phosphooxymethyl)pyrimidine. ATP + 4-Amino-5-hydroxymethyl-2-methylpyrimidine <=> ADP + 4-Amino-2-methyl-5-(phosphooxymethyl)pyrimidine (R03471, EC 2.7.1.49). Catalysed by hydroxymethylpyrimidine/phosphomethylpyrimidine kinase: thiD.
(3) 4-Amino-2-methyl-5-(phosphooxymethyl)pyrimidine <=> 4-Amino-5-hydroxymethyl-2-methylpyrimidine diphosphate. Reaction R04509 (thiD), as in step 7 of module M00895.
(4) 4-Amino-5-hydroxymethyl-2-methylpyrimidine diphosphate + 4-Methyl-5-(2-phosphooxyethyl)thiazole <=> Thiamin monophosphate. 4-Amino-5-hydroxymethyl-2-methylpyrimidine diphosphate + 4-Methyl-5-(2-phosphooxyethyl)thiazole <=> Diphosphate + Thiamin monophosphate (R03223, EC 2.5.1.3). Catalysed by thiamine-phosphate pyrophosphorylase: thiE.

Serine biosynthesis, glycerate-3P => serine (module M00020, complete in this genome)
(1) 3-Phospho-D-glycerate <=> 3-Phosphonooxypyruvate. 3-Phospho-D-glycerate + NAD+ <=> 3-Phosphonooxypyruvate + NADH + H+ (R01513, EC 1.1.1.95). Catalysed by D-3-phosphoglycerate dehydrogenase / 2-oxoglutarate reductase: yoaD (BSUB_01995), serA (BSUB_02476).
(2) 3-Phosphonooxypyruvate <=> O-Phospho-L-serine. O-Phospho-L-serine + 2-Oxoglutarate <=> 3-Phosphonooxypyruvate + L-Glutamate (R04173, EC 2.6.1.52). Catalysed by phosphoserine aminotransferase: serC (BSUB_01099).
(3) O-Phospho-L-serine <=> L-Serine. O-Phospho-L-serine + H2O <=> L-Serine + Orthophosphate (R00582, EC 3.1.3.3). Catalysed by phosphoserine phosphatase: ysaA (BSUB_03082).

C10-C20 isoprenoid biosynthesis, bacteria (module M00364, complete in this genome)
(1) Dimethylallyl diphosphate + Isopentenyl diphosphate <=> Geranyl diphosphate. Dimethylallyl diphosphate + Isopentenyl diphosphate <=> Diphosphate + Geranyl diphosphate (R01658, EC 2.5.1.1). Catalysed by geranylgeranyl diphosphate synthase, type II: ispA (BSUB_02603).
(2) Geranyl diphosphate + Isopentenyl diphosphate <=> trans,trans-Farnesyl diphosphate. Geranyl diphosphate + Isopentenyl diphosphate <=> Diphosphate + trans,trans-Farnesyl diphosphate (R02003, EC 2.5.1.10). Catalysed by geranylgeranyl diphosphate synthase, type II: ispA.
(3) trans,trans-Farnesyl diphosphate + Isopentenyl diphosphate <=> Geranylgeranyl diphosphate. trans,trans-Farnesyl diphosphate + Isopentenyl diphosphate <=> Diphosphate + Geranylgeranyl diphosphate (R02061, EC 2.5.1.29). Catalysed by geranylgeranyl diphosphate synthase, type II: ispA.

Proline biosynthesis, glutamate => proline (module M00015, complete in this genome)
(1) L-Glutamate <=> L-Glutamyl 5-phosphate. ATP + L-Glutamate <=> ADP + L-Glutamyl 5-phosphate (R00239, EC 2.7.2.11). Catalysed by glutamate 5-kinase: proB (BSUB_01429), proJ (BSUB_01986).
(2) L-Glutamyl 5-phosphate <=> L-Glutamate 5-semialdehyde. L-Glutamate 5-semialdehyde + Orthophosphate + NADP+ <=> L-Glutamyl 5-phosphate + NADPH + H+ (R03313, EC 1.2.1.41). Catalysed by glutamate-5-semialdehyde dehydrogenase: proA (BSUB_01430).
(3) L-Glutamate 5-semialdehyde <=> (S)-1-Pyrroline-5-carboxylate. L-Glutamate 5-semialdehyde <=> (S)-1-Pyrroline-5-carboxylate + H2O (R03314). Non-enzymatic.
(4) (S)-1-Pyrroline-5-carboxylate <=> L-Proline. Reaction R01251 (proG, proH, proI), as in step 3 of module M00972.

Assimilatory nitrate reduction, nitrate => ammonia (module M00531, complete in this genome)
(1) Nitrate <=> Nitrite. Nitrite + Acceptor + H2O <=> Nitrate + Reduced acceptor (R00798, EC 1.7.99.-). Catalysed by nitrate reductase / nitrite oxidoreductase, alpha subunit: narG (BSUB_03963); nitrate reductase / nitrite oxidoreductase, beta subunit: narH (BSUB_03962); assimilatory nitrate reductase catalytic subunit: nasC (BSUB_00380); nitrate reductase gamma subunit: narI (BSUB_03960).
(2) Nitrite <=> Ammonia. Ammonia + 3 NAD+ + 2 H2O <=> Nitrite + 3 NADH + 3 H+ (R00787, EC 1.7.1.4). Catalysed by nitrite reductase [NAD(P)H] small subunit: nasE (BSUB_00378); nitrite reductase [NAD(P)H] large subunit: nasD (BSUB_00379), nasB (BSUB_00381). Alternatively: Ammonia + 3 NADP+ + 2 H2O <=> Nitrite + 3 NADPH + 3 H+ (R00789, EC 1.7.1.4). Catalysed by nitrite reductase [NAD(P)H] small subunit: nasE; nitrite reductase [NAD(P)H] large subunit: nasD, nasB.

Phosphatidylethanolamine (PE) biosynthesis, PA => PS => PE (module M00093, complete in this genome)
(1) Phosphatidate <=> CDP-diacylglycerol. CTP + Phosphatidate <=> Diphosphate + CDP-diacylglycerol (R01799, EC 2.7.7.41). Catalysed by phosphatidate cytidylyltransferase: cdsA (BSUB_01786).
(2) CDP-diacylglycerol <=> Phosphatidylserine. CDP-diacylglycerol + L-Serine <=> CMP + Phosphatidylserine (R01800, EC 2.7.8.8). Catalysed by CDP-diacylglycerol---serine O-phosphatidyltransferase: pssA (BSUB_00275).
(3) Phosphatidylserine <=> Phosphatidylethanolamine. Phosphatidylserine <=> Phosphatidylethanolamine + CO2 (R02055, EC 4.1.1.65). Catalysed by phosphatidylserine decarboxylase: psd (BSUB_00277).

Arginine biosynthesis, ornithine => arginine (module M00844, complete in this genome)
(1) Carbamoyl phosphate + L-Ornithine <=> L-Citrulline. Carbamoyl phosphate + L-Ornithine <=> Orthophosphate + L-Citrulline (R01398, EC 2.1.3.3). Catalysed by ornithine carbamoyltransferase: argF (BSUB_01224).
(2) L-Citrulline + L-Aspartate <=> N-(L-Arginino)succinate. ATP + L-Citrulline + L-Aspartate <=> AMP + Diphosphate + N-(L-Arginino)succinate (R01954, EC 6.3.4.5). Catalysed by argininosuccinate synthase: argG (BSUB_03135).
(3) N-(L-Arginino)succinate <=> L-Arginine + Fumarate. N-(L-Arginino)succinate <=> Fumarate + L-Arginine (R01086, EC 4.3.2.1). Catalysed by argininosuccinate lyase: argH (BSUB_03134).

Kanosamine biosynthesis, glucose-6P => kanosamine (module M00877, complete in this genome)
(1) D-Glucose 6-phosphate <=> 3-Dehydro-D-glucose 6-phosphate. D-Glucose 6-phosphate + NAD+ <=> 3-Dehydro-D-glucose 6-phosphate + NADH + H+ (R10519, EC 1.1.1.361). Catalysed by glucose-6-phosphate 3-dehydrogenase: ntdC (BSUB_01150).
(2) 3-Dehydro-D-glucose 6-phosphate <=> Kanosamine 6-phosphate. Kanosamine 6-phosphate + 2-Oxoglutarate <=> 3-Dehydro-D-glucose 6-phosphate + L-Glutamate (R10698, EC 2.6.1.104). Catalysed by 3-dehydro-glucose-6-phosphate---glutamate transaminase: ntdA (BSUB_01152).
(3) Kanosamine 6-phosphate <=> Kanosamine. Kanosamine 6-phosphate + H2O <=> Kanosamine + Orthophosphate (R10547, EC 3.1.3.92). Catalysed by kanosamine-6-phosphate phosphatase: ntdB (BSUB_01151).

Lipoic acid biosynthesis, animals and bacteria, octanoyl-ACP => dihydrolipoyl-H => dihydrolipoyl-E2 (module M00883, complete in this genome)
(1) Octanoyl-[acp] <=> [Glycine cleavage system H]-N6-octanoyl-L-lysine. Octanoyl-[acp] + Glycine cleavage system H <=> [Glycine cleavage system H]-N6-octanoyl-L-lysine + Acyl-carrier protein (R12428, EC 2.3.1.181). Catalysed by lipoyl(octanoyl) transferase: lipM (BSUB_02628).
(2) [Glycine cleavage system H]-N6-octanoyl-L-lysine <=> Dihydrolipoylprotein. [Glycine cleavage system H]-N6-octanoyl-L-lysine + [Fe-S] cluster scaffold protein carrying a [4Fe-4S]2+ cluster + 2 S-Adenosyl-L-methionine + 2 Reduced [2Fe-2S] ferredoxin + 8 H+ <=> Dihydrolipoylprotein + [Fe-S] cluster scaffold protein + 2 Hydrogen sulfide + 4 Fe2+ + 2 L-Methionine + 2 5'-Deoxyadenosine + 2 Oxidized [2Fe-2S] ferredoxin (R12424, EC 2.8.1.8). Catalysed by lipoyl synthase: lipA (BSUB_03451).
(3) Dihydrolipoylprotein <=> Enzyme N6-(dihydrolipoyl)lysine. Dihydrolipoylprotein + Lipoyl-carrier protein E2 <=> Glycine cleavage system H + Enzyme N6-(dihydrolipoyl)lysine (R12432, EC 2.3.1.204). Catalysed by lipoyl-[GcvH]:protein N-lipoyltransferase: BSUB_04000.

Cysteine biosynthesis, serine => cysteine (module M00021, complete in this genome)
(1) L-Serine <=> O-Acetyl-L-serine. L-Serine + Acetyl-CoA <=> O-Acetyl-L-serine + CoA (R00586, EC 2.3.1.30). Catalysed by serine O-acetyltransferase: cysE (BSUB_00121).
(2) O-Acetyl-L-serine + Hydrogen sulfide <=> L-Cysteine. O-Acetyl-L-serine + Hydrogen sulfide <=> L-Cysteine + Acetate (R00897, EC 2.5.1.47). Catalysed by cysteine synthase: cysK (BSUB_00086), ytkP (BSUB_03188).

Phosphate acetyltransferase-acetate kinase pathway, acetyl-CoA => acetate (module M00579, complete in this genome)
(1) Acetyl-CoA <=> Acetyl phosphate. Acetyl-CoA + Orthophosphate <=> CoA + Acetyl phosphate (R00230, EC 2.3.1.8). Catalysed by phosphate acetyltransferase: pta (BSUB_04002).
(2) Acetyl phosphate <=> Acetate. ATP + Acetate <=> ADP + Acetyl phosphate (R00315, EC 2.7.2.1). Catalysed by acetate kinase: ackA (BSUB_03137).

beta-Oxidation (module M00087, partly present)
(1) Palmitoyl-CoA <=> trans-Hexadec-2-enoyl-CoA. Reaction R01279. No gene is listed for this step.
(2) trans-Hexadec-2-enoyl-CoA <=> (S)-3-Hydroxyhexadecanoyl-CoA. (S)-3-Hydroxyhexadecanoyl-CoA <=> trans-Hexadec-2-enoyl-CoA + H2O (R04738, EC 4.2.1.17). Catalysed by enoyl-CoA hydratase: fadB (BSUB_03042).
(3) (S)-3-Hydroxyhexadecanoyl-CoA <=> 3-Oxopalmitoyl-CoA. (S)-3-Hydroxyhexadecanoyl-CoA + NAD+ <=> 3-Oxopalmitoyl-CoA + NADH + H+ (R04737, EC 1.1.1.35). Catalysed by 3-hydroxyacyl-CoA dehydrogenase: fadN (BSUB_03505).
(4) 3-Oxopalmitoyl-CoA <=> Tetradecanoyl-CoA + Acetyl-CoA. Tetradecanoyl-CoA + Acetyl-CoA <=> CoA + 3-Oxopalmitoyl-CoA (R03991, EC 2.3.1.16). Catalysed by acetyl-CoA acyltransferase: fadA (BSUB_03504).
(5) Tetradecanoyl-CoA <=> trans-Tetradec-2-enoyl-CoA. Reaction R03990. No gene is listed for this step.
(6) trans-Tetradec-2-enoyl-CoA <=> (S)-3-Hydroxytetradecanoyl-CoA. (S)-3-Hydroxytetradecanoyl-CoA <=> trans-Tetradec-2-enoyl-CoA + H2O (R04740, EC 4.2.1.17). Catalysed by enoyl-CoA hydratase: fadB.
(7) (S)-3-Hydroxytetradecanoyl-CoA <=> 3-Oxotetradecanoyl-CoA. (S)-3-Hydroxytetradecanoyl-CoA + NAD+ <=> 3-Oxotetradecanoyl-CoA + NADH (R04739, EC 1.1.1.35). Catalysed by 3-hydroxyacyl-CoA dehydrogenase: fadN.
(8) 3-Oxotetradecanoyl-CoA <=> Lauroyl-CoA + Acetyl-CoA. Lauroyl-CoA + Acetyl-CoA <=> CoA + 3-Oxotetradecanoyl-CoA (R03858, EC 2.3.1.16). Catalysed by acetyl-CoA acyltransferase: fadA.
(9) Lauroyl-CoA <=> 2-trans-Dodecenoyl-CoA. Reaction R03857. No gene is listed for this step.
(10) 2-trans-Dodecenoyl-CoA <=> (S)-3-Hydroxydodecanoyl-CoA. (S)-3-Hydroxydodecanoyl-CoA <=> 2-trans-Dodecenoyl-CoA + H2O (R04170, EC 4.2.1.17). Catalysed by enoyl-CoA hydratase: fadB.
(11) (S)-3-Hydroxydodecanoyl-CoA <=> 3-Oxododecanoyl-CoA. (S)-3-Hydroxydodecanoyl-CoA + NAD+ <=> 3-Oxododecanoyl-CoA + NADH + H+ (R04741, EC 1.1.1.35). Catalysed by 3-hydroxyacyl-CoA dehydrogenase: fadN.
(12) 3-Oxododecanoyl-CoA <=> Decanoyl-CoA + Acetyl-CoA. Decanoyl-CoA + Acetyl-CoA <=> CoA + 3-Oxododecanoyl-CoA (R04742, EC 2.3.1.16). Catalysed by acetyl-CoA acyltransferase: fadA.
(13) Decanoyl-CoA <=> trans-Dec-2-enoyl-CoA. Reaction R04754. No gene is listed for this step.
(14) trans-Dec-2-enoyl-CoA <=> (S)-Hydroxydecanoyl-CoA. (S)-Hydroxydecanoyl-CoA <=> trans-Dec-2-enoyl-CoA + H2O (R04744, EC 4.2.1.17). Catalysed by enoyl-CoA hydratase: fadB.
(15) (S)-Hydroxydecanoyl-CoA <=> 3-Oxodecanoyl-CoA. (S)-Hydroxydecanoyl-CoA + NAD+ <=> 3-Oxodecanoyl-CoA + NADH + H+ (R04743, EC 1.1.1.35). Catalysed by 3-hydroxyacyl-CoA dehydrogenase: fadN.
(16) 3-Oxodecanoyl-CoA <=> Octanoyl-CoA + Acetyl-CoA. Octanoyl-CoA + Acetyl-CoA <=> CoA + 3-Oxodecanoyl-CoA (R03778, EC 2.3.1.16). Catalysed by acetyl-CoA acyltransferase: fadA.
(17) Octanoyl-CoA <=> trans-Oct-2-enoyl-CoA. Reaction R03777. No gene is listed for this step.
(18) trans-Oct-2-enoyl-CoA <=> (S)-3-Hydroxyoctanoyl-CoA. (S)-3-Hydroxyoctanoyl-CoA <=> trans-Oct-2-enoyl-CoA + H2O (R04746, EC 4.2.1.17). Catalysed by enoyl-CoA hydratase: fadB.
(19) (S)-3-Hydroxyoctanoyl-CoA <=> 3-Oxooctanoyl-CoA. (S)-3-Hydroxyoctanoyl-CoA + NAD+ <=> 3-Oxooctanoyl-CoA + NADH + H+ (R04745, EC 1.1.1.35). Catalysed by 3-hydroxyacyl-CoA dehydrogenase: fadN.
(20) 3-Oxooctanoyl-CoA <=> Hexanoyl-CoA + Acetyl-CoA. Hexanoyl-CoA + Acetyl-CoA <=> CoA + 3-Oxooctanoyl-CoA (R04747, EC 2.3.1.16). Catalysed by acetyl-CoA acyltransferase: fadA.
(21) Hexanoyl-CoA <=> trans-Hex-2-enoyl-CoA. Hexanoyl-CoA + FAD <=> trans-Hex-2-enoyl-CoA + FADH2 (R04751, EC 1.3.8.1). Catalysed by butyryl-CoA dehydrogenase: acdA (BSUB_03952).
(22) trans-Hex-2-enoyl-CoA <=> (S)-Hydroxyhexanoyl-CoA. Reaction R04749. No gene is listed for this step.
(23) (S)-Hydroxyhexanoyl-CoA <=> 3-Oxohexanoyl-CoA. (S)-Hydroxyhexanoyl-CoA + NAD+ <=> 3-Oxohexanoyl-CoA + NADH + H+ (R04748, EC 1.1.1.35). Catalysed by 3-hydroxyacyl-CoA dehydrogenase: fadN.
(24) 3-Oxohexanoyl-CoA <=> Butanoyl-CoA + Acetyl-CoA. Acetyl-CoA + Butanoyl-CoA <=> CoA + 3-Oxohexanoyl-CoA (R01177, EC 2.3.1.16, 2.3.1.9). Catalysed by acetyl-CoA C-acetyltransferase: yhfS (BSUB_01132), mmgA (BSUB_02591); acetyl-CoA acyltransferase: fadA.
(25) Butanoyl-CoA <=> Crotonoyl-CoA. Butanoyl-CoA + FAD <=> FADH2 + Crotonoyl-CoA (R01175, EC 1.3.8.1). Catalysed by butyryl-CoA dehydrogenase: acdA.
(26) Crotonoyl-CoA <=> (S)-3-Hydroxybutanoyl-CoA. (S)-3-Hydroxybutanoyl-CoA <=> Crotonoyl-CoA + H2O (R03026, EC 4.2.1.150, 4.2.1.17). Catalysed by short-chain-enoyl-CoA hydratase: yngF (BSUB_01960); enoyl-CoA hydratase: fadB.
(27) (S)-3-Hydroxybutanoyl-CoA <=> Acetoacetyl-CoA. (S)-3-Hydroxybutanoyl-CoA + NAD+ <=> Acetoacetyl-CoA + NADH + H+ (R01975, EC 1.1.1.35). Catalysed by 3-hydroxyacyl-CoA dehydrogenase: fadN.
(28) Acetoacetyl-CoA <=> Acetyl-CoA. 2 Acetyl-CoA <=> CoA + Acetoacetyl-CoA (R00238, EC 2.3.1.16, 2.3.1.9). Catalysed by acetyl-CoA C-acetyltransferase: yhfS, mmgA; acetyl-CoA acyltransferase: fadA.

Heme biosynthesis, plants and bacteria, glutamate => heme (module M00121, partly present)
(1) L-Glutamate <=> L-Glutamyl-tRNA(Glu). tRNA(Glu) + L-Glutamate + ATP <=> L-Glutamyl-tRNA(Glu) + Diphosphate + AMP (R05578, EC 6.1.1.24). Catalysed by nondiscriminating glutamyl-tRNA synthetase: gltX (BSUB_00120).
(2) L-Glutamyl-tRNA(Glu) <=> (S)-4-Amino-5-oxopentanoate. Reaction R04109 (hemA), as in step 1 of module M00926.
(3) (S)-4-Amino-5-oxopentanoate <=> 5-Aminolevulinate. Reaction R02272 (gsaB, hemL), as in step 2 of module M00926.
(4) 5-Aminolevulinate <=> Porphobilinogen. Reaction R00036 (hemB), as in step 3 of module M00926.
(5) Porphobilinogen <=> Hydroxymethylbilane. Reaction R00084 (hemC), as in step 4 of module M00926.
(6) Hydroxymethylbilane <=> Uroporphyrinogen III. Reaction R03165 (yjjA, hemD, nasF), as in step 5 of module M00926.
(7) Uroporphyrinogen III <=> Coproporphyrinogen III. Reaction R03197 (hemE), as in step 6 of module M00926.
(8) Coproporphyrinogen III <=> Protoporphyrinogen IX. Coproporphyrinogen III + 2 S-Adenosyl-L-methionine <=> Protoporphyrinogen IX + 2 CO2 + 2 L-Methionine + 2 5'-Deoxyadenosine (R06895, EC 1.3.98.3). Catalysed by oxygen-independent coproporphyrinogen III oxidase: hemZ (BSUB_01079), hemN (BSUB_02727).
(9) Protoporphyrinogen IX <=> Protoporphyrin. Protoporphyrinogen IX + 3 Oxygen <=> Protoporphyrin + 3 Hydrogen peroxide (R03222, EC 1.3.3.4). Catalysed by protoporphyrinogen/coproporphyrinogen III oxidase: hemY.
(10) Protoporphyrin <=> Heme. Protoporphyrin + Fe2+ <=> Heme + 2 H+ (R00310, EC 4.98.1.1). Catalysed by protoporphyrin/coproporphyrin ferrochelatase: hemH.

Lysine biosynthesis, succinyl-DAP pathway, aspartate => lysine (module M00016, partly present)
(1) L-Aspartate <=> 4-Phospho-L-aspartate. Reaction R00480 (yclM, dapG, lysC), as in step 1 of module M00525.
(2) 4-Phospho-L-aspartate <=> L-Aspartate 4-semialdehyde. Reaction R02291 (asd), as in step 2 of module M00525.
(3) L-Aspartate 4-semialdehyde <=> (2S,4S)-4-Hydroxy-2,3,4,5-tetrahydrodipicolinate. Reaction R10147 (dapA), as in step 3 of module M00525.
(4) (2S,4S)-4-Hydroxy-2,3,4,5-tetrahydrodipicolinate <=> 2,3,4,5-Tetrahydrodipicolinate. Reaction R04198 (dapB), as in step 4 of module M00525. Alternatively: Reaction R04199 (dapB), as in step 4 of module M00525.
(5) 2,3,4,5-Tetrahydrodipicolinate <=> N-Succinyl-2-L-amino-6-oxoheptanedioate. Reaction R04365. No gene is listed for this step.
(6) N-Succinyl-2-L-amino-6-oxoheptanedioate <=> N-Succinyl-LL-2,6-diaminoheptanedioate. N-Succinyl-LL-2,6-diaminoheptanedioate + 2-Oxoglutarate <=> N-Succinyl-2-L-amino-6-oxoheptanedioate + L-Glutamate (R04475, EC 2.6.1.17). Catalysed by acetylornithine/N-succinyldiaminopimelate aminotransferase: argD.
(7) N-Succinyl-LL-2,6-diaminoheptanedioate <=> LL-2,6-Diaminoheptanedioate. N-Succinyl-LL-2,6-diaminoheptanedioate + H2O <=> Succinate + LL-2,6-Diaminoheptanedioate (R02734, EC 3.5.1.18). Catalysed by succinyl-diaminopimelate desuccinylase: ytjP (BSUB_03189).
(8) LL-2,6-Diaminoheptanedioate <=> meso-2,6-Diaminoheptanedioate. Reaction R02735 (dapF), as in step 8 of module M00525.
(9) meso-2,6-Diaminoheptanedioate <=> L-Lysine. Reaction R00451 (lysA), as in step 9 of module M00525.

Pimeloyl-ACP biosynthesis, BioC-BioH pathway, malonyl-ACP => pimeloyl-ACP (module M00572, partly present)
(1) Malonyl-[acyl-carrier protein] <=> Malonyl-[acp] methyl ester. Reaction R09543. No gene is listed for this step.
(2) Malonyl-[acp] methyl ester <=> 3-Ketoglutaryl-[acp] methyl ester. Malonyl-[acp] methyl ester + Malonyl-[acyl-carrier protein] <=> 3-Ketoglutaryl-[acp] methyl ester + CO2 + Acyl-carrier protein (R10115, EC 2.3.1.179). Catalysed by 3-oxoacyl-[acyl-carrier-protein] synthase II: fabF.
(3) 3-Ketoglutaryl-[acp] methyl ester <=> 3-Hydroxyglutaryl-[acp] methyl ester. 3-Ketoglutaryl-[acp] methyl ester + NADPH + H+ <=> 3-Hydroxyglutaryl-[acp] methyl ester + NADP+ (R10116, EC 1.1.1.100). Catalysed by 3-oxoacyl-[acyl-carrier protein] reductase: fabG, ymfI, ytkK, yusR.
(4) 3-Hydroxyglutaryl-[acp] methyl ester <=> Enoylglutaryl-[acp] methyl ester. 3-Hydroxyglutaryl-[acp] methyl ester <=> Enoylglutaryl-[acp] methyl ester + H2O (R10117, EC 4.2.1.59). Catalysed by 3-hydroxyacyl-[acyl-carrier-protein] dehydratase: ycsD, fabZ.
(5) Enoylglutaryl-[acp] methyl ester <=> Glutaryl-[acp] methyl ester. Enoylglutaryl-[acp] methyl ester + NADPH + H+ <=> Glutaryl-[acp] methyl ester + NADP+ (R10118, EC 1.3.1.10). Catalysed by enoyl-[acyl-carrier protein] reductase I: fabI.
(6) Glutaryl-[acp] methyl ester <=> 3-Ketopimeloyl-[acp] methyl ester. Glutaryl-[acp] methyl ester + Malonyl-[acyl-carrier protein] <=> 3-Ketopimeloyl-[acp] methyl ester + CO2 + Acyl-carrier protein (R10119, EC 2.3.1.179). Catalysed by 3-oxoacyl-[acyl-carrier-protein] synthase II: fabF.
(7) 3-Ketopimeloyl-[acp] methyl ester <=> 3-Hydroxypimeloyl-[acp] methyl ester. 3-Ketopimeloyl-[acp] methyl ester + NADPH + H+ <=> 3-Hydroxypimeloyl-[acp] methyl ester + NADP+ (R10120, EC 1.1.1.100). Catalysed by 3-oxoacyl-[acyl-carrier protein] reductase: fabG, ymfI, ytkK, yusR.
(8) 3-Hydroxypimeloyl-[acp] methyl ester <=> Enoylpimeloyl-[acp] methyl ester. 3-Hydroxypimeloyl-[acp] methyl ester <=> Enoylpimeloyl-[acp] methyl ester + H2O (R10121, EC 4.2.1.59). Catalysed by 3-hydroxyacyl-[acyl-carrier-protein] dehydratase: ycsD, fabZ.
(9) Enoylpimeloyl-[acp] methyl ester <=> Pimeloyl-[acyl-carrier protein] methyl ester. Enoylpimeloyl-[acp] methyl ester + NADPH + H+ <=> Pimeloyl-[acyl-carrier protein] methyl ester + NADP+ (R10122, EC 1.3.1.10). Catalysed by enoyl-[acyl-carrier protein] reductase I: fabI.
(10) Pimeloyl-[acyl-carrier protein] methyl ester <=> Pimeloyl-[acyl-carrier protein]. Reaction R09725. No gene is listed for this step.

Tryptophan biosynthesis, chorismate => tryptophan (module M00023, partly present)
(1) Chorismate <=> Anthranilate. Chorismate + Ammonia <=> Anthranilate + Pyruvate + H2O (R00985, EC 4.1.3.27). Catalysed by anthranilate synthase component I: trpE (BSUB_02435). Alternatively: Chorismate + L-Glutamine <=> Anthranilate + Pyruvate + L-Glutamate (R00986, EC 4.1.3.27). Catalysed by anthranilate synthase component I: trpE.
(2) Anthranilate <=> N-(5-Phospho-D-ribosyl)anthranilate. N-(5-Phospho-D-ribosyl)anthranilate + Diphosphate <=> Anthranilate + 5-Phospho-alpha-D-ribose 1-diphosphate (R01073, EC 2.4.2.18). Catalysed by anthranilate phosphoribosyltransferase: trpD (BSUB_02434).
(3) N-(5-Phospho-D-ribosyl)anthranilate <=> 1-(2-Carboxyphenylamino)-1-deoxy-D-ribulose 5-phosphate (R03509, EC 5.3.1.24). Catalysed by phosphoribosylanthranilate isomerase: trpF (BSUB_02432).
(4) 1-(2-Carboxyphenylamino)-1-deoxy-D-ribulose 5-phosphate <=> Indoleglycerol phosphate. 1-(2-Carboxyphenylamino)-1-deoxy-D-ribulose 5-phosphate <=> Indoleglycerol phosphate + CO2 + H2O (R03508, EC 4.1.1.48). Catalysed by indole-3-glycerol phosphate synthase: trpC (BSUB_02433).
(5) Indoleglycerol phosphate <=> L-Tryptophan. L-Serine + Indoleglycerol phosphate <=> L-Tryptophan + D-Glyceraldehyde 3-phosphate + H2O (R02722, EC 4.2.1.20). Catalysed by tryptophan synthase alpha chain: trpA (BSUB_02430); tryptophan synthase beta chain: trpB (BSUB_02431).

De novo pyrimidine biosynthesis, glutamine (+ PRPP) => UMP (module M00051, partly present)
(1) L-Glutamine <=> Carbamoyl phosphate. 2 ATP + L-Glutamine + HCO3- + H2O <=> 2 ADP + Orthophosphate + L-Glutamate + Carbamoyl phosphate (R00575, EC 6.3.5.5). Catalysed by carbamoyl-phosphate synthase large subunit: carB (BSUB_01223), pyrAB (BSUB_01682); carbamoyl-phosphate synthase small subunit: carA (BSUB_01222), pyrAA (BSUB_01681).
(2) Carbamoyl phosphate <=> N-Carbamoyl-L-aspartate. Carbamoyl phosphate + L-Aspartate <=> Orthophosphate + N-Carbamoyl-L-aspartate (R01397, EC 2.1.3.2). Catalysed by aspartate carbamoyltransferase catalytic subunit: pyrB (BSUB_01679).
(3) N-Carbamoyl-L-aspartate <=> (S)-Dihydroorotate. (S)-Dihydroorotate + H2O <=> N-Carbamoyl-L-aspartate (R01993, EC 3.5.2.3). Catalysed by dihydroorotase: pyrC (BSUB_01680).
(4) (S)-Dihydroorotate <=> Orotate. (S)-Dihydroorotate + NAD+ <=> Orotate + H+ + NADH (R01869, EC 1.3.1.14). Catalysed by dihydroorotate dehydrogenase electron transfer subunit: pyrK (BSUB_01683); dihydroorotate dehydrogenase (NAD+) catalytic subunit: pyrD (BSUB_01684).
(5) Orotate + 5-Phospho-alpha-D-ribose 1-diphosphate <=> Orotidine 5'-phosphate. Orotidine 5'-phosphate + Diphosphate <=> Orotate + 5-Phospho-alpha-D-ribose 1-diphosphate (R01870, EC 2.4.2.10). Catalysed by orotate phosphoribosyltransferase: pyrE (BSUB_01686).
(6) Orotidine 5'-phosphate <=> UMP. Orotidine 5'-phosphate <=> UMP + CO2 (R00965, EC 4.1.1.23). Catalysed by orotidine-5'-phosphate decarboxylase: pyrF (BSUB_01685).

Leucine degradation, leucine => acetoacetate + acetyl-CoA (module M00036, partly present)
(1) L-Leucine <=> 4-Methyl-2-oxopentanoate. L-Leucine + 2-Oxoglutarate <=> 4-Methyl-2-oxopentanoate + L-Glutamate (R01090, EC 2.6.1.42). Catalysed by branched-chain amino acid aminotransferase: ilvE, ilvK.
(2) 4-Methyl-2-oxopentanoate + Enzyme N6-(lipoyl)lysine => [Dihydrolipoyllysine-residue (2-methylpropanoyl)transferase] S-(3-methylbutanoyl)dihydrolipoyllysine. 4-Methyl-2-oxopentanoate + Thiamin diphosphate <=> 3-Methyl-1-hydroxybutyl-ThPP + CO2 (R07601, EC 1.2.4.4). Catalysed by 2-oxoisovalerate dehydrogenase E1 component subunit alpha: bkdAA (BSUB_02579); 2-oxoisovalerate dehydrogenase E1 component subunit beta: bkdAB (BSUB_02578). Then: 3-Methyl-1-hydroxybutyl-ThPP + Enzyme N6-(lipoyl)lysine <=> [Dihydrolipoyllysine-residue (2-methylpropanoyl)transferase] S-(3-methylbutanoyl)dihydrolipoyllysine + Thiamin diphosphate (R07602, EC 1.2.4.4). Catalysed by 2-oxoisovalerate dehydrogenase E1 component subunit alpha: bkdAA; 2-oxoisovalerate dehydrogenase E1 component subunit beta: bkdAB.
(3) [Dihydrolipoyllysine-residue (2-methylpropanoyl)transferase] S-(3-methylbutanoyl)dihydrolipoyllysine <=> 3-Methylbutanoyl-CoA + Enzyme N6-(dihydrolipoyl)lysine. 3-Methylbutanoyl-CoA + Enzyme N6-(dihydrolipoyl)lysine <=> CoA + [Dihydrolipoyllysine-residue (2-methylpropanoyl)transferase] S-(3-methylbutanoyl)dihydrolipoyllysine (R04097, EC 2.3.1.168). Catalysed by 2-oxoisovalerate dehydrogenase E2 component (dihydrolipoyl transacylase): bkdB (BSUB_02577).
(4) Enzyme N6-(dihydrolipoyl)lysine <=> Enzyme N6-(lipoyl)lysine. Reaction R07618 (acoL, pdhD, lpdV), as in step 6 of module M00009.
(5) From the product of step 3: 3-Methylbutanoyl-CoA <=> 3-Methylcrotonyl-CoA. Reaction R04095. No gene is listed for this step.
(6) 3-Methylcrotonyl-CoA <=> 3-Methylglutaconyl-CoA. Reaction R04138. No gene is listed for this step.
(7) 3-Methylglutaconyl-CoA <=> (S)-3-Hydroxy-3-methylglutaryl-CoA. Reaction R02085. No gene is listed for this step.
(8) (S)-3-Hydroxy-3-methylglutaryl-CoA <=> Acetoacetate. (S)-3-Hydroxy-3-methylglutaryl-CoA <=> Acetyl-CoA + Acetoacetate (R01360, EC 4.1.3.4). Catalysed by hydroxymethylglutaryl-CoA lyase: yngG (BSUB_01961).

Purine degradation, xanthine => urea (module M00546, partly present)
(1) Xanthine <=> Urate. Reaction R02103 (pucD, pucC, pucE), as in step 7 of module M00958.
(2) Urate <=> 5-Hydroxyisourate. Urate + Oxygen + H2O <=> 5-Hydroxyisourate + Hydrogen peroxide (R02106, EC 1.7.3.3). Catalysed by urate oxidase / 2-oxo-4-hydroxy-4-carboxy-5-ureidoimidazoline decarboxylase: pucL (BSUB_03463).
(3) 5-Hydroxyisourate <=> 5-Hydroxy-2-oxo-4-ureido-2,5-dihydro-1H-imidazole-5-carboxylate. 5-Hydroxyisourate + H2O <=> 5-Hydroxy-2-oxo-4-ureido-2,5-dihydro-1H-imidazole-5-carboxylate (R06601, EC 3.5.2.17). Catalysed by 5-hydroxyisourate hydrolase: pucM (BSUB_03464).
(4) 5-Hydroxy-2-oxo-4-ureido-2,5-dihydro-1H-imidazole-5-carboxylate <=> (S)-Allantoin. 5-Hydroxy-2-oxo-4-ureido-2,5-dihydro-1H-imidazole-5-carboxylate <=> (S)-Allantoin + CO2 (R06604, EC 4.1.1.97). Catalysed by urate oxidase / 2-oxo-4-hydroxy-4-carboxy-5-ureidoimidazoline decarboxylase: pucL.
(5) (S)-Allantoin <=> Allantoate. (S)-Allantoin + H2O <=> Allantoate (R02425, EC 3.5.2.5). Catalysed by allantoinase: pucH (BSUB_03459).
(6) Allantoate <=> Urea. Reaction R02422. No gene is listed for this step.

Glucuronate degradation, glucuronate => pyruvate + glyceraldehyde-3P (module M00061, partly present)
(1) D-Glucuronate <=> D-Fructuronate (R01482, EC 5.3.1.12). Catalysed by glucuronate isomerase: uxaC.
(2) D-Fructuronate <=> D-Mannonate. Reaction R02454. No gene is listed for this step.
(3) D-Mannonate <=> 2-Dehydro-3-deoxy-D-gluconate. D-Mannonate <=> 2-Dehydro-3-deoxy-D-gluconate + H2O (R05606, EC 4.2.1.8). Catalysed by mannonate dehydratase: uxuA (BSUB_01343).
(4) 2-Dehydro-3-deoxy-D-gluconate <=> 2-Dehydro-3-deoxy-6-phospho-D-gluconate. Reaction R01541 (kdgK), as in step 4 of module M00631.
(5) 2-Dehydro-3-deoxy-6-phospho-D-gluconate <=> Pyruvate + D-Glyceraldehyde 3-phosphate. Reaction R05605 (kdgA), as in step 5 of module M00631.

Phenylalanine biosynthesis, chorismate => phenylpyruvate => phenylalanine (module M00024, partly present)
(1) Chorismate <=> Prephenate (R01715, EC 5.4.99.5). Catalysed by chorismate mutase: aroH (BSUB_02436); chorismate mutase: BSUB_02977; 3-deoxy-7-phosphoheptulonate synthase / chorismate mutase: aroA.
(2) Prephenate <=> Phenylpyruvate. Prephenate <=> Phenylpyruvate + H2O + CO2 (R01373, EC 4.2.1.51). Catalysed by prephenate dehydratase: pheA (BSUB_02976).
(3) Phenylpyruvate <=> L-Phenylalanine. L-Phenylalanine + 2-Oxoglutarate <=> Phenylpyruvate + L-Glutamate (R00694, EC 2.6.1.1, 2.6.1.9). Catalysed by aspartate aminotransferase: aspB (BSUB_02404); histidinol-phosphate aminotransferase: hisC; aspartate aminotransferase: yhdR (BSUB_01052).

Tyrosine biosynthesis, chorismate => HPP => tyrosine (module M00025, partly present)
(1) Chorismate <=> Prephenate. Reaction R01715 (aroH, BSUB_02977, aroA), as in step 1 of module M00024.
(2) Prephenate <=> 3-(4-Hydroxyphenyl)pyruvate. Prephenate + NAD+ <=> 3-(4-Hydroxyphenyl)pyruvate + CO2 + NADH + H+ (R01728, EC 1.3.1.12). Catalysed by prephenate dehydrogenase: tyrA (BSUB_02428).
